Gut microbiome atlas model msp_0538: Nitrotoluene degradation
Organism: Phascolarctobacterium succinatutens (metagenomic species pangenome msp_0538)
3 reactions.
The model file names no subsystems; reactions are grouped by the subsystem or pathway that their identifiers have in BiGG, VMH, KEGG or MetaCyc, so a group may be only a fragment of its pathway.

1. rxn07804, EC 1.-.-.-
   2 NADPH + 2 H+ + Trinitrotoluene -> H2O + 2 NADP + 4-Hydroxylamino-2,6-dinitrotoluene  (cytosol)

2. rxn07807, EC 1.-.-.-
   2 NADH + 2 H+ + Trinitrotoluene -> H2O + 2 NAD + 4-Hydroxylamino-2,6-dinitrotoluene  (cytosol)

3. rxn07832, EC 1.-.-.-
   2 NADH + 2 H+ + Trinitrotoluene <-> H2O + 2 NAD + 2-Hydroxylamino-4,6-dinitrotoluene  (cytosol)